One subsystem of AGORA2 Escherichia coli KTE128, a genome-scale metabolic model of Escherichia coli KTE128, version 2.01: 3 reactions and 5 genes.

1. 3alpha,7alpha,24-trihydroxy-5beta-cholestanoyl-CoA oxidoreductase (NAD)
   25(S)-trihydroxycoprostanoyl-CoA + NAD+ <=> 3a,7a-Dihydroxy-5b-24-oxocholestanoyl-CoA + H+ + NADH  (cytosol)
   Genes: WIQ_RS11250 or WIQ_RS03680

2. 11-Deoxycorticosterone ketol-isomerase
   11-deoxycorticosterone <=> 20-Hydroxy-3-oxopregn-4-en-21-al  (cytosol)
   Genes: WIQ_RS09130 or WP_000724167.1

3. 20Alpha-Hydroxycholesterol, Hydrogen-Donor:Oxygen Oxidoreductase (17-Alpha-Hydroxylating), EC 1.14.99.9
   20-hydroxycholesterol + H+ + NADPH + O2 => 17Alpha,20Alpha-Dihydroxycholesterol + H2O + NADP+  (cytosol)
   Genes: WP_000105636.1
   KEGG R04853

Subsystem: Steroid metabolism